One subsystem of The Consensus Genome-Scale Metabolic Model of Yeast (hongzhonglu/digital_cell_course), a genome-scale metabolic model of Saccharomyces cerevisiae S288C: 29 reactions and 7 genes.

- H+ + 3-oxotetradecanoyl-CoA + NADPH -> NADP(+) + (S)-3-hydroxytetradecanoyl-CoA in the endoplasmic reticulum membrane. B-ketoacyl-CoA reductase ((S)-3-hydroxytetradecanoyl-CoA) (EC 1.1.1.330), encoded by IFA38. PMID 22345606.
- (S)-3-hydroxytetradecanoyl-CoA <-> H2O + trans-tetradec-2-enoyl-CoA in the endoplasmic reticulum membrane. B-hydroxyacyl-CoA dehydratase (trans-tetradec-2-enoyl-CoA) (EC 4.2.1.134), encoded by PHS1. PMID 22345606.
- H+ + NADPH + trans-tetradec-2-enoyl-CoA -> myristoyl-CoA + NADP(+) in the endoplasmic reticulum membrane. trans-2-enoyl-CoA reductase (n-C14:0CoA) (EC 1.3.1.93), encoded by TSC13. PMID 22345606.
- malonyl-CoA + H+ + myristoyl-CoA -> CO2 + CoA + 3-oxopalmitoyl-CoA in the endoplasmic reticulum membrane. elongase I (3-oxopalmitoyl-CoA) (EC 2.3.1.199), encoded by ELO1. PMID 22345606.
- H+ + 3-oxopalmitoyl-CoA + NADPH -> NADP(+) + (S)-3-hydroxypalmitoyl-CoA in the endoplasmic reticulum membrane. B-ketoacyl-CoA reductase ((S)-3-hydroxypalmitoyl-CoA) (EC 1.1.1.330), encoded by IFA38. PMID 22345606.
- (S)-3-hydroxypalmitoyl-CoA <-> H2O + trans-hexadec-2-enoyl-CoA in the endoplasmic reticulum membrane. B-hydroxyacyl-CoA dehydratase (trans-hexadec-2-enoyl-CoA) (EC 4.2.1.134), encoded by PHS1. PMID 22345606.
- H+ + NADPH + trans-hexadec-2-enoyl-CoA -> palmitoyl-CoA + NADP(+) in the endoplasmic reticulum membrane. trans-2-enoyl-CoA reductase (n-C16:0CoA) (EC 1.3.1.93), encoded by TSC13. PMID 22345606.
- malonyl-CoA + H+ + palmitoyl-CoA -> CO2 + CoA + 3-oxooctadecanoyl-CoA in the endoplasmic reticulum membrane. elongase II (3-oxooctadecanoyl-CoA) (EC 2.3.1.199), encoded by ELO2. PMID 22345606.
- H+ + 3-oxooctadecanoyl-CoA + NADPH -> NADP(+) + 3-hydroxyoctadecanoyl-CoA in the endoplasmic reticulum membrane. B-ketoacyl-CoA reductase (3-hydroxyoctadecanoyl-CoA) (EC 1.1.1.330), encoded by IFA38. PMID 22345606.
- 3-hydroxyoctadecanoyl-CoA <-> H2O + trans-octadec-2-enoyl-CoA in the endoplasmic reticulum membrane. B-hydroxyacyl-CoA dehydratase (trans-octadec-2-enoyl-CoA) (EC 4.2.1.134), encoded by PHS1. PMID 22345606.
- H+ + NADPH + trans-octadec-2-enoyl-CoA -> stearoyl-CoA + NADP(+) in the endoplasmic reticulum membrane. trans-2-enoyl-CoA reductase (n-C18:0CoA) (EC 1.3.1.93), encoded by TSC13. PMID 22345606.
- malonyl-CoA + H+ + stearoyl-CoA -> CO2 + CoA + 3-oxoicosanoyl-CoA in the endoplasmic reticulum membrane. elongase II or III (3-oxoicosanoyl-CoA) (EC 2.3.1.199), encoded by ELO2 or ELO3. PMID 22345606.
- H+ + 3-oxoicosanoyl-CoA + NADPH -> NADP(+) + 3-hydroxyicosanoyl-CoA in the endoplasmic reticulum membrane. B-ketoacyl-CoA reductase (3-hydroxyicosanoyl-CoA) (EC 1.1.1.330), encoded by IFA38. PMID 22345606.
- 3-hydroxyicosanoyl-CoA <-> H2O + trans-icos-2-enoyl-CoA in the endoplasmic reticulum membrane. B-hydroxyacyl-CoA dehydratase (trans-icos-2-enoyl-CoA) (EC 4.2.1.134), encoded by PHS1. PMID 22345606.
- H+ + NADPH + trans-icos-2-enoyl-CoA -> icosanoyl-CoA + NADP(+) in the endoplasmic reticulum membrane. trans-2-enoyl-CoA reductase (n-C20:0CoA) (EC 1.3.1.93), encoded by TSC13. PMID 22345606.
- malonyl-CoA + H+ + icosanoyl-CoA -> CO2 + CoA + 3-oxodocosanoyl-CoA in the endoplasmic reticulum membrane. elongase II or III (3-oxodocosanoyl-CoA) (EC 2.3.1.199), encoded by ELO2 or ELO3. PMID 22345606.
- H+ + 3-oxodocosanoyl-CoA + NADPH -> NADP(+) + 3-hydroxydocosanoyl-CoA in the endoplasmic reticulum membrane. B-ketoacyl-CoA reductase (3-hydroxydocosanoyl-CoA) (EC 1.1.1.330), encoded by IFA38. PMID 22345606.
- 3-hydroxydocosanoyl-CoA <-> H2O + trans-docos-2-enoyl-CoA in the endoplasmic reticulum membrane. B-hydroxyacyl-CoA dehydratase (trans-docos-2-enoyl-CoA) (EC 4.2.1.134), encoded by PHS1. PMID 22345606.
- H+ + NADPH + trans-docos-2-enoyl-CoA -> docosanoyl-CoA + NADP(+) in the endoplasmic reticulum membrane. trans-2-enoyl-CoA reductase (n-C22:0CoA) (EC 1.3.1.93), encoded by TSC13. PMID 22345606.
- malonyl-CoA + H+ + docosanoyl-CoA -> CO2 + CoA + 3-oxotetracosanoyl-CoA in the endoplasmic reticulum membrane. elongase II or III (3-oxotetracosanoyl-CoA) (EC 2.3.1.199), encoded by ELO2 or ELO3. PMID 22345606.
- H+ + 3-oxotetracosanoyl-CoA + NADPH -> NADP(+) + 3-hydroxytetracosanoyl-CoA in the endoplasmic reticulum membrane. B-ketoacyl-CoA reductase (3-hydroxytetracosanoyl-CoA) (EC 1.1.1.330), encoded by IFA38. PMID 22345606. MetaNetX ID curated (PR #220)
- 3-hydroxytetracosanoyl-CoA -> H2O + trans-tetracos-2-enoyl-CoA in the endoplasmic reticulum membrane. B-hydroxyacyl-CoA dehydratase (trans-tetracos-2-enoyl-CoA) (EC 4.2.1.134), encoded by PHS1. PMID 22345606. MetaNetX ID curated (PR #220) | rxnDirection curated (PR #227)
- H+ + NADPH + trans-tetracos-2-enoyl-CoA -> tetracosanoyl-CoA + NADP(+) in the endoplasmic reticulum membrane. trans-2-enoyl-CoA reductase (n-C24:0CoA) (EC 1.3.1.93), encoded by TSC13. PMID 22345606.
- H+ + stearoyl-CoA + oxygen + NADH -> 2 H2O + NAD + oleoyl-CoA in the endoplasmic reticulum membrane. stearoyl-CoA desaturase (n-C18:0CoA -> n-C18:1CoA), ER membrane (EC 1.14.19.1), encoded by OLE1. PMID 22345606.
- H+ + palmitoyl-CoA + oxygen + NADH -> 2 H2O + palmitoleoyl-CoA(4-) + NAD in the endoplasmic reticulum membrane. palmitoyl-CoA desaturase (n-C16:0CoA -> n-C16:1CoA), ER membrane (EC 1.14.19.1), encoded by OLE1. PMID 22345606.
- H+ + 3-oxohexacosanoyl-CoA + NADPH -> NADP(+) + (S)-3-hydroxyhexacosanoyl-CoA in the endoplasmic reticulum membrane. B-ketoacyl-CoA reductase ((S)-3-hydroxyhexacosanoyl-CoA) (EC 1.1.1.330), encoded by IFA38. PMID 22345606.
- (S)-3-hydroxyhexacosanoyl-CoA <-> H2O + trans-hexacos-2-enoyl-CoA in the endoplasmic reticulum membrane. B-hydroxyacyl-CoA dehydratase (trans-hexacos-2-enoyl-CoA) (EC 4.2.1.134), encoded by PHS1. PMID 22345606.
- H+ + NADPH + trans-hexacos-2-enoyl-CoA -> NADP(+) + hexacosanoyl-CoA in the endoplasmic reticulum membrane. trans-2-enoyl-CoA reductase (n-C26:0CoA) (EC 1.3.1.93), encoded by TSC13. PMID 22345606.
- H2O + trans-2,cis-9-octadecadienoyl-CoA -> CoA + H+ + (9Z,12Z)-octadecadienoate in the cytoplasm. palmitoyl-CoA hydrolase (EC 3.1.2.-, 3.1.2.2), no gene assigned. metabolites observed in metabolomics data (PR #156)

Genes: ELO1, ELO2, ELO3, IFA38, PHS1, TSC13, OLE1

Subsystem: Biosynthesis of unsaturated fatty acids